One subsystem of KBase model GCF_000008305.1, a genome-scale metabolic model of Mesoplasma florum L1: 3 reactions.
The model file names no subsystems; reactions are grouped by the subsystem or pathway that their identifiers have in BiGG, VMH, KEGG or MetaCyc, so a group may be only a fragment of its pathway.

1. glutamate racemase, EC 5.1.1.3
   L-Glutamate => D-Glutamate  (cytosol)

2. UDP-N-acetylmuramoyl-L-alanine:D-glutamate ligase(ADP-forming), EC 6.3.2.9
   ATP + D-Glutamate + UDP-N-acetylmuramoyl-L-alanine => ADP + Phosphate + H+ + UDP-N-acetylmuramoyl-L-alanyl-D-glutamate  (cytosol)

3. UDP-N-acetylmuramate:L-alanine ligase (ADP-forming), EC 6.3.2.8
   ATP + L-Alanine + UDP-MurNAc => ADP + Phosphate + H+ + UDP-N-acetylmuramoyl-L-alanine  (cytosol)

Subsystem: D-Glutamine and D-glutamate metabolism